887899.3 (emmamglass/ProbioticsAndWomensHealth): Benzoate degradation
Organism: Mobiluncus holmesii ATCC 35242
3 reactions and 3 genes.
The model file names no subsystems; reactions are grouped by the subsystem or pathway that their identifiers have in BiGG, VMH, KEGG or MetaCyc, so a group may be only a fragment of its pathway.
The model names genes by KEGG entries, such as tpyo:X956_01510. These are probably homologs, not this organism's own genes.

1. 4-Carboxymethylbut-3-en-4-olide enol-lactonohydrolase, EC 3.1.1.24
   3-oxoadipate-enol-lactone + H2O ⇌ 3-Oxoadipate + H+  (cytosol)
   Genes: tpyo:X956_01510 or gph:GEMMAAP_15315

2. 4-Hydroxy-4-Methyl-2-Oxoglutarate Pyruvate-Lyase (Pyruvate-Forming), EC 4.1.3.17
   Parapyruvate ⇌ 2 Pyruvate  (cytosol)
   Genes: lch:Lcho_0718

3. 4-Carboxy-4-Hydroxy-2-Oxoadipate Oxaloacetate-Lyase (Pyruvate-Forming), EC 4.1.3.17
   4-Carboxy-4-hydroxy-2-oxoadipate ⇌ Pyruvate + Oxaloacetate  (cytosol)
   Genes: lch:Lcho_0718

Genes: tpyo:X956_01510, gph:GEMMAAP_15315, lch:Lcho_0718